One subsystem of 1796616.0 (lanl/friendlyNets), a genome-scale metabolic model of Blautia pseudococcoides: 16 reactions and 14 genes.
The model file names no subsystems; reactions are grouped by the subsystem or pathway that their identifiers have in BiGG, VMH, KEGG or MetaCyc, so a group may be only a fragment of its pathway.

- H2O + NAD -> AMP + 2 H+ + Nicotinamide ribonucleotide in the cytosol. NAD+ phosphohydrolase (EC 3.6.1.22, 3.6.1.9), encoded by QQQ93620.1.
- Nicotinamide ribonucleotide + H2O -> N-Ribosylnicotinamide + Phosphate in the cytosol. Nicotinamide ribonucleotide phosphohydrolase (EC 3.1.3.5), encoded by QQQ91618.1.
- Phosphate + N-Ribosylnicotinamide <-> H+ + Nicotinamide + Ribose 1-phosphate in the cytosol. N-Ribosylnicotinamide:orthophosphate ribosyltransferase (EC 2.4.2.1), encoded by QQQ91909.1.
- Nicotinamide + H2O -> Niacin + NH3 in the cytosol. Nicotinamide amidohydrolase (EC 3.5.1.19, 3.5.1.4), encoded by QQQ94952.1.
- H2O + ATP + PRPP + Niacin -> ADP + Phosphate + PPi + H+ + Nicotinate ribonucleotide in the cytosol. nicotinic acid mononucleotide pyrophosphorylase (EC 2.4.2.11, 6.3.4.21), encoded by QQQ95289.1.
- Nicotinate ribonucleotide + H2O -> Nicotinate D-ribonucleoside + Phosphate in the cytosol. Nicotinate D-ribonucleotide phosphohydrolase (EC 3.1.3.5), encoded by QQQ91618.1 or QQQ93984.1.
- Phosphate + Nicotinate D-ribonucleoside <-> H+ + Niacin + Ribose 1-phosphate in the cytosol. Nicotinate D-ribonucleoside:orthophosphate ribosyltransferase (EC 2.4.2.1), encoded by QQQ91909.1.
- PPi + Nicotinate ribonucleotide <-> PRPP + Niacin in the cytosol. Nicotinate D-ribonucleotide:diphosphate phosphoribosyltransferase (EC 2.4.2.11), encoded by QQQ95289.1.
- H+ + PRPP + Quinolinate -> CO2 + PPi + Nicotinate ribonucleotide in the cytosol. Nicotinate-nucleotide:pyrophosphate phosphoribosyltransferase (carboxylating) (EC 2.4.2.19), encoded by QQQ91903.1.
- H2O + Nicotinamide ribonucleotide <-> NH3 + Nicotinate ribonucleotide in the cytosol. Nicotinamide-D-ribonucleotide amidohydrolase (EC 3.5.1.42), encoded by QQQ93245.1.
- ATP + Nicotinate ribonucleotide <-> Deamido-NAD + PPi in the cytosol. ATP:nicotinamide-nucleotide adenylyltransferase (EC 2.7.7.1, 2.7.7.18), encoded by QQQ93015.1.
- ATP + NH3 + Deamido-NAD -> NAD + PPi + AMP + 2 H+ in the cytosol. deamido-NAD+:ammonia ligase (AMP-forming) (EC 6.3.1.5, 6.3.5.1), encoded by QQQ94712.1.
- ATP + Nicotinamide ribonucleotide -> NAD + PPi in the cytosol. ATP:nicotinamide-nucleotide adenylyltransferase (EC 2.7.7.1, 2.7.7.18), encoded by QQQ93015.1.
- ATP + NAD -> NADP + ADP + H+ in the cytosol. ATP:NAD+ 2'-phosphotransferase (EC 2.7.1.23), encoded by QQQ92512.1.
- O2 + L-Aspartate -> H2O2 + H+ + Iminoaspartate in the cytosol. L-aspartate:oxygen oxidoreductase (EC 1.4.3.16), encoded by QQQ94832.1 or QQQ91902.1.
- Glycerone-phosphate + Iminoaspartate -> Quinolinate + 2 H2O + Phosphate in the cytosol. glycerone phosphate:iminosuccinate alkyltransferase (cyclizing) (EC 2.5.1.72), encoded by QQQ91901.1.

Subsystem: Nicotinate and nicotinamide metabolism